AGORA2 Bacteroides fragilis HMW 615: Nucleotide sugar metabolism
Organism: Bacteroides fragilis HMW 615
8 reactions and 34 genes.

1. GTP:alpha-D-glucose-1-phosphate guanylyltransferase (AGPGT)
   D-Glucose 1-phosphate + GTP + H+ => GDP-glucose + Diphosphate  (cytosol)
   Genes: WP_005787574.1 or HMPREF1204_RS07800

2. dATP:depurinated-DNA purinetransferase (DATPDPPT)
   dATP + Depurinated DNA + H+ <=> DNA adenine + Deoxyribose triphosphate  (cytosol)
   Genes: HMPREF1204_RS08815 or WP_005788030.1

3. CDP-3,6-dideoxy-D-glucose 2-epimerase (DDOGE)
   CDP-3,6-dideoxy-D-glucose <=> CDP-3,6-dideoxy-D-mannose  (cytosol)
   Genes: HMPREF1204_RS00390 or HMPREF1204_RS03310 or HMPREF1204_RS19320 or WP_032534680.1 or HMPREF1204_RS15705 or WP_032496387.1 or HMPREF1204_RS03890 or WP_005786937.1 or WP_005817161.1 or WP_032497326.1 or HMPREF1204_RS02145 or WP_005791919.1

4. ADP:glucose-1-phosphate adenylyltransferase (G1PAT)
   ADP + D-Glucose 1-phosphate + H+ <=> ADP alpha-D-glucoside(2-) + phosphate  (cytosol)
   Genes: WP_005786535.1

5. Glucose-1-Phosphate Thymidylyltransferase (G1PTT), EC 2.7.7.24
   dTTP + D-Glucose 1-phosphate + H+ => dTDP-glucose(2-) + Diphosphate  (cytosol)
   Genes: WP_005817308.1 or WP_005816576.1 or HMPREF1204_RS03075 or HMPREF1204_RS03335 or WP_005801379.1 or HMPREF1204_RS05950 or HMPREF1204_RS09545 or HMPREF1204_RS20545 or WP_005790602.1 or WP_005813020.1 or WP_032534637.1

6. DTDPglucose 4, 6-Dehydratase (TDPGDH), EC 4.2.1.46
   dTDP-glucose(2-) => dTDP-4-dehydro-6-deoxy-alpha-D-glucose(2-) + H2O  (cytosol)
   Genes: WP_005816694.1 or HMPREF1204_RS03080 or WP_005790599.1

7. UDP-4-amino-4-deoxy-L-arabinose--oxoglutarate aminotransferase (OGLUAT)
   L-glutamate + UDP-4-ketopentose <=> 2-Oxoglutarate + UDP-4-amino-4-deoxy-L-arabinose  (cytosol)
   Genes: WP_005801176.1

8. ATP:D-ribose-5-phosphate 1-phosphotransferase (R5PPT)
   ATP + alpha-D-Ribose 5-phosphate <=> ADP + H+ + D-Ribose 1,5-bisphosphate  (cytosol)
   Genes: WP_005784663.1 or HMPREF1204_RS18600